Path2Models BMID000000141948: Reactions with no subsystem (part 3 of 4)
Organism: Methylovorus sp. (strain SIP3-4)
642 reactions and 449 genes.

reaction | equation | compartment | EC | gene rule | PMID
MNXR55552_i | H(+) + guanosine 3',5'-bis(diphosphate) + AMP <=> ATP + GDP(2-) | intracellular | 2.7.6.5 | MetaCyc_GHXQ_53_MONOMER | -
MNXR61898_i | GDP(2-) + a 1,4-β-D-glucan <=> cellulose + GDP-D-glucose | intracellular | 2.4.1.29 | MetaCyc_GHXQ_39_MONOMER or MetaCyc_GHXQ_40_MONOMER | -
MNXR49662_i | cellodextrin <=> cellulose + H2O | intracellular | 3.2.1.4 | MetaCyc_GHXQ_11_MONOMER or MetaCyc_GHXQ_1306_MONOMER or MetaCyc_GHXQ_2074_MONOMER or MetaCyc_GHXQ_42_MONOMER | -
MNXR61899_i | cellulose + UDP <=> cellulose + UDP-D-glucose(2-) | intracellular | 2.4.1.12 | MetaCyc_GHXQ_39_MONOMER or MetaCyc_GHXQ_40_MONOMER | -
MNXR37458_i | UDP-D-glucose(2-) + ditrans,octacis-undecaprenyl phosphate <=> α-D-glucopyranosyl-diphosphoundecaprenol + UMP(2-) | intracellular | 2.7.8.31 | MetaCyc_GHXQ_1884_MONOMER | -
MNXR61617_i | UMP(2-) + α-D-galactosyl-diphosphoundecaprenol <=> ditrans,octacis-undecaprenyl phosphate + UDP-alpha-D-galactose | intracellular | 2.7.8.6 | MetaCyc_GHXQ_104_MONOMER | -
MNXR37391_i | ditrans,octacis-undecaprenyl phosphate + UDP-N-acetylmuramoyl-L-alanyl-γ-D-glutamyl-L-lysyl-D-alanine <=> N-acetylmuramoyl-L-alanyl-γ-D-glutamyl-L-lysyl- D-alanyl-diphosphoundecaprenol + UMP(2-) | intracellular | 2.7.8.13 | MetaCyc_GHXQ_471_MONOMER | -
MNXR62354_i | H(+) + N-acetylmuramoyl-L-alanyl-D-glutamyl-L-lysyl-D-alanine-diphosphoundecaprenyl-N-acetylglucosamine + UDP <=> N-acetylmuramoyl-L-alanyl-γ-D-glutamyl-L-lysyl- D-alanyl-diphosphoundecaprenol + UDP-N-acetyl-alpha-D-glucosamine(2-) | intracellular | 2.4.1.227 | MetaCyc_GHXQ_474_MONOMER | -
MNXR62270_i | H(+) + N-acetylglucosamine--N-acetylmuramyl-(pentapeptide) pyrophosphoryl-decaprenol + UDP <=> N-acetylmuramoyl-pentapeptide-diphospho-decaprenol + UDP-N-acetyl-alpha-D-glucosamine(2-) | intracellular | 2.4.1.227 | MetaCyc_GHXQ_474_MONOMER | -
MNXR62269_i | UDP-N-acetylmuramoyl-L-alanyl-D-glutamyl-6-carboxy-L-lysyl-D-alanyl-D-alanine + trans,octacis-decaprenyl phosphate <=> N-acetylmuramoyl-pentapeptide-diphospho-decaprenol + UMP(2-) | intracellular | 2.7.8.- | MetaCyc_GHXQ_471_MONOMER | -
MNXR36198_i | UDP-N-acetylmuramoyl-L-alanyl-gamma-D-glutamyl-L-lysyl-D-alanyl-D-alanine(3-) + ditrans,octacis-undecaprenyl phosphate <=> undecaprenyldiphosphonato-N-acetylmuramoyl-L-alanyl-D-gamma-glutamyl-L-lysyl-D-alanyl-D-alanine + UMP(2-) | intracellular | 2.7.8.13 | MetaCyc_GHXQ_471_MONOMER | -
MNXR59194_i: UDP-galactose:sn-glycerol-3-phosphate 2-alpha-D-galactosyltransferase | H(+) + UDP + 2-(alpha-D-galactosyl)-sn-glycerol 3-phosphate(2-) <=> sn-glycerol 3-phosphate(2-) + UDP-alpha-D-galactose | intracellular | 2.4.1.137 | MetaCyc_GHXQ_1872_MONOMER | -
RXN-13805 | hexadecanedioyl-CoA: C37H60N7O19P3S + sn-glycerol 3-phosphate(2-) <=> CoA + 1-C16:0-DCA-2-LPA: C19H35O9P | intracellular | - | MetaCyc_GHXQ_1425_MONOMER | -
MNXR63856_i | sn-glycerol 1-phosphate(2-) + a diacylglycerol prolipoprotein <=> a prolipoprotein + sn-glycerol 3-phosphate(2-) | intracellular | - | MetaCyc_GHXQ_383_MONOMER | -
MNXR63879_i | H(+) + UDP + galactosyl-glucosyl-(heptosyl)3-Kdo2-lipid A-bisphosphate <=> UDP-alpha-D-galactose + glucosyl-(heptosyl)3-Kdo2-lipid A-bisphosphate | intracellular | 2.4.1.44 | - | -
MNXR37957_i | H(+) + ADP + glucosyl-(heptosyl)3-Kdo2-lipid A-bisphosphate <=> ATP + glucosyl-(heptosyl)3-Kdo2-lipid A-phosphate | intracellular | 2.7.1.- | - | -
MNXR37956_i | H(+) + ADP + glucosyl-(heptosyl)3-Kdo2-lipid A-phosphate <=> ADP-L-glycero-beta-D-manno-heptose + glucosyl-(heptosyl)2-Kdo2-lipid A-phosphate | intracellular | 2.4.-.- | - | -
MNXR37955_i | H(+) + ADP + glucosyl-(heptosyl)2-Kdo2-lipid A-phosphate <=> ATP + glucosyl-(heptosyl)2-Kdo2-lipid A | intracellular | 2.7.1.- | MetaCyc_GHXQ_1945_MONOMER | -
MNXR63878_i | H(+) + UDP + glucosyl-(heptosyl)2-Kdo2-lipid A <=> UDP-D-glucose(2-) + (heptosyl)2-Kdo2-lipid A | intracellular | 2.4.1.- | MetaCyc_GHXQ_1946_MONOMER | -
MNXR37951_i | H(+) + ADP + (heptosyl)2-Kdo2-lipid A <=> ADP-L-glycero-beta-D-manno-heptose + heptosyl-Kdo2-lipid A | intracellular | 2.-.-.- | MetaCyc_GHXQ_1934_MONOMER | -
MNXR24189_i | H(+) + heptosyl-Kdo2-lipid IVA + ADP <=> (KDO)2-lipid IVA + ADP-L-glycero-beta-D-manno-heptose | intracellular | - | MetaCyc_GHXQ_1947_MONOMER | -
MNXR37953_i | 2 H(+) + ADP-L-glycero-beta-D-manno-heptose + Kdo2-lipid A(6-) <=> ADP + heptosyl-Kdo2-lipid A | intracellular | 2.4.-.- | MetaCyc_GHXQ_1947_MONOMER | -
MNXR37961_i | H(+) + ADP + lipid A-core <=> ADP-L-glycero-beta-D-manno-heptose + galactosyl-(glucosyl)3-(heptosyl)3-Kdo2-lipid A-bisphosphate | intracellular | 2.4.-.- | - | -
MNXR63881_i | H(+) + UDP + galactosyl-(glucosyl)3-(heptosyl)3-Kdo2-lipid A-bisphosphate <=> UDP-D-glucose(2-) + galactosyl-(glucosyl)2-(heptosyl)3-Kdo2-lipid A-bisphosphate | intracellular | 2.4.1.58 | - | -
MNXR63880_i | H(+) + UDP + galactosyl-(glucosyl)2-(heptosyl)3-Kdo2-lipid A-bisphosphate <=> UDP-D-glucose(2-) + galactosyl-glucosyl-(heptosyl)3-Kdo2-lipid A-bisphosphate | intracellular | 2.4.1.73 | - | -
MNXR63367_i | a glucosylated glycogenin + UDP <=> a glucosylated glycogenin + UDP-D-glucose(2-) | intracellular | 2.4.1.11 | MetaCyc_GHXQ_1474_MONOMER | -
MNXR63785_i | H(+) + UDP + alpha,alpha-trehalose <=> D-glucopyranose + UDP-D-glucose(2-) | intracellular | - | MetaCyc_GHXQ_2619_MONOMER | -
MNXR62565_i | starch + H2O <=> D-glucopyranose + linear maltodextrin + beta-maltose | intracellular | 3.2.1.- | MetaCyc_GHXQ_2618_MONOMER or MetaCyc_GHXQ_2819_MONOMER | -
MNXR59286_i: 1,4-alpha-D-Glucan:orthophosphate alpha-D-glucosyltransferase | linear maltodextrin + phosphate <=> linear maltodextrin + alpha-D-glucose 1-phosphate(2-) | intracellular | 2.4.1.1 | MetaCyc_GHXQ_209_MONOMER or MetaCyc_GHXQ_1801_MONOMER | -
MNXR63227_i | H2O + glycogen <=> linear maltodextrin | intracellular | 3.2.1.68 | MetaCyc_GHXQ_663_MONOMER | -
MNXR61690_i | alpha,alpha-trehalose + linear maltodextrin <=> a maltooligosyl-trehalose | intracellular | 3.2.1.141 | MetaCyc_GHXQ_2618_MONOMER or MetaCyc_GHXQ_2620_MONOMER or MetaCyc_GHXQ_2819_MONOMER | -
MNXR61837_i | linear maltodextrin <=> a maltooligosyl-trehalose | intracellular | 5.4.99.15 | MetaCyc_GHXQ_2621_MONOMER | -
MNXR62566_i | linear maltodextrin + alpha-D-glucose <=> linear maltodextrin + beta-maltose | intracellular | 2.4.1.25 | MetaCyc_GHXQ_1307_MONOMER | -
MNXR39720_i | H2O + alpha-maltotriose <=> beta-maltose + alpha-D-glucose | intracellular | 3.2.1.20 | MetaCyc_GHXQ_2619_MONOMER | -
MNXR61672_i | starch + H2O <=> glucose + beta-maltose | intracellular | 3.2.1.1 | MetaCyc_GHXQ_2618_MONOMER or MetaCyc_GHXQ_2819_MONOMER | -
MNXR39730_i | beta-D-glucose + alpha-maltotetraose <=> alpha-maltotriose + beta-maltose | intracellular | 2.4.1.25 | MetaCyc_GHXQ_1307_MONOMER | -
MNXR36980_i | alpha,alpha-trehalose <=> beta-maltose | intracellular | 5.4.99.16 | MetaCyc_GHXQ_2619_MONOMER | -
MNXR39737_i | alpha-maltotriose + alpha-D-glucose 1-phosphate(2-) <=> alpha-maltotetraose + phosphate | intracellular | 2.4.1.1 | MetaCyc_GHXQ_209_MONOMER or MetaCyc_GHXQ_1801_MONOMER | -
MNXR37145_i | alpha-maltotetraose + alpha-D-glucose 1-phosphate(2-) <=> glycogen + phosphate | intracellular | 2.4.1.1 | MetaCyc_GHXQ_209_MONOMER or MetaCyc_GHXQ_1801_MONOMER | -
MNXR61973_i | limit dextrin + alpha-D-glucose 1-phosphate(2-) <=> glycogen + phosphate | intracellular | 2.4.1.1 | MetaCyc_GHXQ_209_MONOMER or MetaCyc_GHXQ_1801_MONOMER | -
MNXR61970_i | alpha-D-glucose <=> glycogen | intracellular | 2.4.1.18 | MetaCyc_GHXQ_1304_MONOMER | -
MNXR63884_i | H2O + limit dextrin <=> alpha-maltotetraose + a debranched limit dextrin | intracellular | 3.2.1.33 | MetaCyc_GHXQ_663_MONOMER | -
MNXR37839_i | alpha-D-glucose 1-phosphate(2-) <=> a debranched limit dextrin + phosphate | intracellular | 2.4.1.1 | MetaCyc_GHXQ_209_MONOMER or MetaCyc_GHXQ_1801_MONOMER | -
MNXR19762_i | beta-D-glucose + a debranched limit dextrin <=> a limit dextrin with short branches + H2O | intracellular | 3.2.1.33 | - | -
MNXR63669_i | limit dextrin <=> a limit dextrin with short branches | intracellular | 2.4.1.25 | MetaCyc_GHXQ_1307_MONOMER | -
MNXR62592_i | alpha-maltotriose + glucan <=> D-glucopyranose + glucan | intracellular | 2.4.1.25 | MetaCyc_GHXQ_1307_MONOMER | -
MNXR63885_i | phosphate + alpha-D-glucose <=> alpha-D-glucose 1-phosphate(2-) + alpha-D-glucose | intracellular | 2.4.1.1 | MetaCyc_GHXQ_209_MONOMER or MetaCyc_GHXQ_1801_MONOMER | -
MNXR14470_i | H2O + nigerose <=> 2 alpha-D-glucose | intracellular | 3.2.1.-, 3.2.1.20, 3.2.1.3 | MetaCyc_GHXQ_11_MONOMER or MetaCyc_GHXQ_1306_MONOMER or MetaCyc_GHXQ_2074_MONOMER | -
MNXR61972_i | ADP + alpha-D-glucose <=> ADP-D-glucose + alpha-D-glucose | intracellular | 2.4.1.21 | MetaCyc_GHXQ_1474_MONOMER | -
MNXR61734_i | H2O + alpha-D-glucose <=> alpha-maltohexaose + alpha-D-glucose | intracellular | 3.2.1.1, 3.2.1.98 | MetaCyc_GHXQ_2618_MONOMER or MetaCyc_GHXQ_2819_MONOMER | -
MNXR61869_i | H2O + alpha-D-glucose <=> alpha-maltopentaose + alpha-D-glucose | intracellular | 3.2.1.1 | MetaCyc_GHXQ_2618_MONOMER or MetaCyc_GHXQ_2819_MONOMER | -
MNXR22483_i | a long-linear glucan + alpha-D-glucose <=> a short glucan | intracellular | 2.4.1.25 | MetaCyc_GHXQ_1307_MONOMER | -
MNXR22480_i | H2O + a long-linear glucan <=> a short glucan | intracellular | 3.2.1.1 | MetaCyc_GHXQ_2618_MONOMER or MetaCyc_GHXQ_2819_MONOMER | -
MNXR33869_i: alpha,alpha-trehalose:phosphate alpha-D-glucosyltransferase | alpha,alpha-trehalose + phosphate <=> alpha-D-glucose 1-phosphate(2-) + alpha-D-glucose | intracellular | 2.4.1.231 | MetaCyc_GHXQ_2619_MONOMER | -
MNXR37629_i | a long-linear glucan + phosphate <=> a long-linear glucan + alpha-D-glucose 1-phosphate(2-) | intracellular | 2.4.1.1 | MetaCyc_GHXQ_209_MONOMER or MetaCyc_GHXQ_1801_MONOMER | -
MNXR37560_i | a linear malto-oligosaccharide + phosphate <=> a linear malto-oligosaccharide + alpha-D-glucose 1-phosphate(2-) | intracellular | 2.4.1.1 | MetaCyc_GHXQ_209_MONOMER or MetaCyc_GHXQ_1801_MONOMER | -
MNXR37313_i | beta-D-glucose 1-phosphate(2-) <=> alpha-D-glucose 1-phosphate(2-) | intracellular | - | - | -
MNXR63988_i | H2O + dGDP + an oxidized NrdH glutaredoxin-like protein <=> GDP(2-) + a reduced NrdH glutaredoxin-like protein | intracellular | 1.17.4.- | - | -
MNXR63987_i | H2O + dADP + an oxidized NrdH glutaredoxin-like protein <=> ADP + a reduced NrdH glutaredoxin-like protein | intracellular | 1.17.4.- | - | -
MNXR62119_i | CDP + an oxidized NrdH glutaredoxin-like protein <=> H2O + dCDP + a reduced NrdH glutaredoxin-like protein | intracellular | 1.17.4.- | - | -
MNXR63986_i | UDP + a reduced NrdH glutaredoxin-like protein <=> H2O + dUDP + an oxidized NrdH glutaredoxin-like protein | intracellular | 1.17.4.- | - | -
MNXR55661_i: Itaconate:CoA ligase (GDP-forming) | H(+) + CoA + itaconate(2-) + GTP <=> itaconyl-CoA(5-) + GDP(2-) + phosphate | intracellular | 6.2.1.4 | MetaCyc_GHXQ_931_MONOMER | -
MNXR24112_i | H(+) + pyruvate + a [pyruvate dehydrogenase E2 protein] N6-lipoyl-L-lysine <=> CO(2) + a [pyruvate dehydrogenase E2 protein] N6-S-acetyldihydrolipoyl-L-lysine | intracellular | 1.2.4.1 | MetaCyc_GHXQ_679_MONOMER | -
MNXR24111_i | CoA + a [pyruvate dehydrogenase E2 protein] N6-S-acetyldihydrolipoyl-L-lysine <=> a [pyruvate dehydrogenase E2 protein] N6-dihydrolipoyl-L-lysine + acetyl-CoA(4-) | intracellular | 2.3.1.12 | MetaCyc_GHXQ_679_MONOMER or MetaCyc_GHXQ_678_MONOMER | -
MNXR24110_i | H(+) + NADH(2-) + a [pyruvate dehydrogenase E2 protein] N6-lipoyl-L-lysine <=> a [pyruvate dehydrogenase E2 protein] N6-dihydrolipoyl-L-lysine + NAD(+) | intracellular | 1.8.1.4 | MetaCyc_GHXQ_679_MONOMER | -
MNXR22914_i | H(+) + NADH(2-) + 3-methylthiopropanal <=> 3-methylthiopropanol + NAD(+) | intracellular | 1.1.1.1 | MetaCyc_GHXQ_761_MONOMER | -
MNXR21100_i | H(+) + NADH(2-) + 3-methoxy-4-hydroxyphenylglycolaldehyde <=> 3-methoxy-4-hydroxyphenylglycol + NAD(+) | intracellular | 1.1.1.1 | MetaCyc_GHXQ_761_MONOMER | -
RXN66-478 | phytol + NAD(+) <=> phytenal: C20H38O + NADH(2-) + H(+) | intracellular | - | MetaCyc_GHXQ_761_MONOMER | -
MNXR16261_i: 3-Methylbutanol:NAD(P) oxidoreductase | H(+) + NADH(2-) + 3-methylbutanal <=> isoamylol + NAD(+) | intracellular | 1.1.1.1, 1.1.1.265 | MetaCyc_GHXQ_761_MONOMER | -
MNXR22689_i | H(+) + NADH(2-) + 3-indoleglycolaldehyde <=> NAD(+) + indole-3-glycol | intracellular | 1.1.1.1 | MetaCyc_GHXQ_761_MONOMER | -
MNXR22890_i | H(+) + NADH(2-) + isobutyraldehyde <=> isobutanol + NAD(+) | intracellular | 1.1.1.1 | MetaCyc_GHXQ_761_MONOMER | -
MNXR22908_i | H(+) + NADH(2-) + 2-methylbutanal <=> 2-methylbutan-1-ol + NAD(+) | intracellular | 1.1.1.1 | MetaCyc_GHXQ_761_MONOMER | -
MNXR21032_i | H(+) + NADH(2-) + (5-hydroxyindol-3-yl)acetaldehyde <=> NAD(+) + 5-hydroxytryptophol | intracellular | 1.1.1.1 | MetaCyc_GHXQ_761_MONOMER | -
MNXR23378_i | H(+) + NADH(2-) + a [glycine-cleavage complex H protein] N6-lipoyl-L-lysine <=> a [glycine-cleavage complex H protein] N6-dihydrolipoyl-L-lysine + NAD(+) | intracellular | 1.8.1.4 | MetaCyc_GHXQ_677_MONOMER | -
MNXR20390_i | a [glycine-cleavage complex H protein] N6-aminomethyldihydrolipoyl-L-lysine + (6S)-5,6,7,8-tetrahydrofolate <=> a [glycine-cleavage complex H protein] N6-dihydrolipoyl-L-lysine + NH4(+) + (6R)-5,10-methylenetetrahydrofolate | intracellular | 2.1.2.10 | MetaCyc_GHXQ_2478_MONOMER or MetaCyc_GHXQ_2524_MONOMER | -
MNXR18591_i: R09093 | (6R)-5,10-methylenetetrahydrofolate + H2O <=> formaldehyde + (6S)-5,6,7,8-tetrahydrofolate | intracellular | - | - | -
MNXR4427_i: methanol:hydrogen-peroxide oxidoreductase | 2 H2O + formaldehyde <=> methanol + hydrogen peroxide | intracellular | 1.11.1.21, 1.11.1.6, 1.11.1.7 | Msip34_0529 or Msip34_2199 or Msip34_2676 or Msip34_0734 or Msip34_0737 or Msip34_0735 or Msip34_0736 or Msip34_0742 or Msip34_0743 or Msip34_0744 or Msip34_0865 or Msip34_0867 or Msip34_2266 or Msip34_2345 or Msip34_2347 or Msip34_2694 or Msip34_2696 | -
MNXR24752_i | H(+) + methanol + salicylate <=> methyl salicylate + H2O | intracellular | 3.1.1.1 | MetaCyc_GHXQ_614_MONOMER | -
MNXR62209_i | H2O + methyl (-)-jasmonate <=> H(+) + methanol + jasmonate | intracellular | 3.1.1.1 | MetaCyc_GHXQ_614_MONOMER | -
MNXR21002_i | H(+) + methanol + indole-3-acetate <=> methyl indole-3-acetate + H2O | intracellular | 3.1.1.1 | MetaCyc_GHXQ_614_MONOMER | -
MNXR24757_i | H2O + an oxidized electron-transfer flavoprotein + sarcosine <=> a reduced electron-transfer flavoprotein + glycine + formaldehyde | intracellular | 1.5.8.3 | - | -
MNXR20389_i | glycine + a [glycine-cleavage complex H protein] N6-lipoyl-L-lysine <=> a [glycine-cleavage complex H protein] N6-aminomethyldihydrolipoyl-L-lysine + CO(2) | intracellular | 1.4.4.2 | - | -
MNXR16307_i: 4-(phosphonooxy)threonine:NAD oxidoreductase | NADH(2-) + 3-ammonio-2-oxopropyl phosphate(1-) + CO(2) <=> 4-(phosphonooxy)-L-threonine + NAD(+) | intracellular | 1.1.1.262 | MetaCyc_GHXQ_591_MONOMER | -
MNXR61473_i | H(+) + NADH(2-) + a [lipoyl-carrier protein] N6-lipoyl-L-lysine <=> a [lipoyl-carrier protein] N6-dihydrolipoyl-L-lysine + NAD(+) | intracellular | 1.8.1.4 | MetaCyc_GHXQ_677_MONOMER | -
MNXR22917_i | H(+) + NADH(2-) + a [2-oxoglutarate dehydrogenase E2 protein] N6-lipoyl-L-lysine <=> a [2-oxoglutarate dehydrogenase E2 protein] N6-dihydrolipoyl-L-lysine + NAD(+) | intracellular | 1.8.1.4 | - | -
MNXR22918_i | H(+) + NADH(2-) + an [apo BCAA dehydrogenase E2 protein] N6-lipoyl-L-lysine <=> an [apo BCAA dehydrogenase E2 protein] N6-dihydrolipoyl-L-lysine + NAD(+) | intracellular | 1.8.1.4 | - | -
MNXR55548_i: Dihydrolipoamide:NAD+ oxidoreductase | H(+) + NADH(2-) + lipoamide <=> (R)-dihydrolipoamide + NAD(+) | intracellular | 1.8.1.4 | MetaCyc_GHXQ_677_MONOMER | -
MNXR55828_i | (R)-dihydrolipoamide + acetyl-CoA(4-) <=> CoA + S-acetyldihydrolipoamide | intracellular | 2.3.1.12 | MetaCyc_GHXQ_678_MONOMER | -
MNXR9077_i: acetyl-CoA:acetoin O-acetyltransferase | H(+) + NADH(2-) + acetyl-CoA(4-) + acetaldehyde <=> CoA + acetoin + NAD(+) | intracellular | 2.3.1.190 | - | -
MNXR23934_i | H(+) + NADH(2-) + a trans-octadec-2-enoyl-[acp] <=> a stearoyl-[acp] + NAD(+) | intracellular | 1.3.1.9 | - | -
MNXR37719_i | 5,6,7,8-tetrahydrobiopterin + NAD(+) <=> H(+) + NADH(2-) + 7,8-dihydrobiopterin | intracellular | 1.5.1.- | - | -
MNXR37718_i | 4a-hydroxytetrahydrobiopterin <=> H2O + 7,8-dihydrobiopterin | intracellular | 4.2.1.96 | MetaCyc_GHXQ_1529_MONOMER | -
MNXR8926_i: Secondary_alcohol:NAD+ oxidoreductase | H(+) + NADH(2-) + ketone <=> a secondary alcohol + NAD(+) | intracellular | 1.1.1.1, 1.1.1.- | MetaCyc_GHXQ_761_MONOMER or MetaCyc_GHXQ_2753_MONOMER | -
MNXR2968_i: L-Histidinol:NAD+ oxidoreductase | 3 H(+) + 2 NADH(2-) + L-histidine zwitterion <=> L-histidinol(1+) + H2O + 2 NAD(+) | intracellular | 1.1.1.23 | MetaCyc_GHXQ_275_MONOMER | -
MNXR61938_i | DNA + NAD(+) + (deoxynucleotides)(m) <=> AMP + beta-nicotinamide D-ribonucleotide + (deoxynucleotides)(m) | intracellular | 6.5.1.2 | MetaCyc_GHXQ_2629_MONOMER or MetaCyc_GHXQ_1354_MONOMER | -
MNXR61937_i | diphosphate(3-) + AMP + deoxyribonucleotide <=> deoxyribonucleotide + ATP + (deoxynucleotides)(m) | intracellular | 6.5.1.1 | MetaCyc_GHXQ_2629_MONOMER | -
MNXR64148_i | H2O + fatty aldehyde + NAD(+) <=> 2 H(+) + NADH(2-) + a straight chain 2,3,4-saturated fatty acid | intracellular | 1.2.1.- | MetaCyc_GHXQ_1207_MONOMER | -
MNXR22886_i | H(+) + 3-methyl-2-oxobutanoate <=> CO(2) + isobutyraldehyde | intracellular | 4.1.1.72 | - | -
MNXR731_i: R03758 | 2 H(+) + L-2-amino-3-oxobutanoate <=> ammonioacetone + CO(2) | intracellular | 1.1.1.103 | - | -
MNXR63788_i | H(+) + a palmitoyl-[acp] + malonyl-CoA <=> a 3-oxo-stearoyl-[acp] + CoA + CO(2) | intracellular | 2.3.1.41 | MetaCyc_GHXQ_897_MONOMER or MetaCyc_GHXQ_1232_MONOMER or MetaCyc_GHXQ_1420_MONOMER or MetaCyc_GHXQ_1424_MONOMER | -
MNXR20546_i | 5-methyltetrahydrofolate(2-) + a [Co(I) corrinoid Fe-S protein] <=> (6S)-5,6,7,8-tetrahydrofolate + a [methyl-Co(III) corrinoid Fe-S protein] | intracellular | 2.1.1.258 | - | -
MNXR61853_i | CoA + a [methyl-Co(III) corrinoid Fe-S protein] + carbon monoxide <=> acetyl-CoA(4-) + a [Co(I) corrinoid Fe-S protein] | intracellular | 2.3.1.169 | MetaCyc_GHXQ_1617_MONOMER | -
MNXR63875_i | a biotinylated [BCCP dimer] + malonyl-CoA <=> a carboxylated-biotinylated [BCCP dimer] + acetyl-CoA(4-) | intracellular | 6.4.1.2 | - | -
MNXR63000_i | H(+) + CoA + H2O + N-acetylglutaminylglutamine <=> acetyl-CoA(4-) + 2 L-glutamine zwitterion | intracellular | - | - | -
MNXR63001_i | L-glutamate + N-acetylglutaminylglutamine amide <=> L-glutamine zwitterion + N-acetylglutaminylglutamine | intracellular | - | MetaCyc_GHXQ_605_MONOMER or MetaCyc_GHXQ_2475_MONOMER | -
MNXR62026_i | (6S)-5,6,7,8-tetrahydrofolate + N-formylmethionyl-tRNA(fMet) <=> 10-formyltetrahydrofolate(2-) + L-methionyl-tRNA(fMet) | intracellular | 2.1.2.9 | MetaCyc_GHXQ_194_MONOMER | -
MNXR37072_i | H2O + cystine zwitterion <=> NH4(+) + pyruvate + 3-disulfanyl-L-alanine zwitterion | intracellular | 4.4.1.- | MetaCyc_GHXQ_1579_MONOMER | -
RXN-14033 | alpha-aminobutyric acid + H2O <=> 2-oxobutanoate + NH4(+) + 2 H(+) | intracellular | - | MetaCyc_GHXQ_1579_MONOMER | -
MNXR61902_i | H2O + a [protein]-L-glutamine <=> NH4(+) + peptidyl-glutamate | intracellular | 3.5.1.44 | MetaCyc_GHXQ_841_MONOMER or MetaCyc_GHXQ_2757_MONOMER | -
MNXR56370_i: 2-Acetolactate pyruvate-lyase (carboxylating) | pyruvate + 2-Hydroxyethyl-ThPP <=> H(+) + 2-acetyllactate + Thiamine diphosphate | intracellular | 2.2.1.6 | Msip34_0608 or Msip34_0609 | -
MNXR62612_i | Thiamine diphosphate + a [pyruvate dehydrogenase E2 protein] N6-S-acetyldihydrolipoyl-L-lysine <=> a [pyruvate dehydrogenase E2 protein] N6-lipoyl-L-lysine + 2-Hydroxyethyl-ThPP | intracellular | - | MetaCyc_GHXQ_679_MONOMER | -
MNXR22557_i | pyruvate + hydroxylamine <=> H2O + pyruvate oxime | intracellular | - | - | -
MNXR49244_i | pyruvate + an electron-transfer-related quinol <=> an electron-transfer-related quinone + (R)-lactate | intracellular | 1.1.5.- | - | -
MNXR55404_i | H(+) + H2O + glycolaldehyde + flavin mononucleotide + HSO(3)(-) <=> 2-hydroxyethane-1-sulfonate + FMNH2 + dioxygen | intracellular | 1.14.14.5 | MetaCyc_GHXQ_129_MONOMER or MetaCyc_GHXQ_130_MONOMER or MetaCyc_GHXQ_1999_MONOMER | -
MNXR55407_i | H(+) + butanal + H2O + flavin mononucleotide + HSO(3)(-) <=> FMNH2 + dioxygen + butane-1-sulfonate | intracellular | 1.14.14.5 | - | -
MNXR19275_i | H(+) + 6-(2-azaniumyl-2-carboxylatoethyl)-7,8-dioxo-1,2,3,4,7,8-hexahydroquinoline-2,4-dicarboxylate + 3 dioxygen <=> 4,5-dioxo-4,5-dihydro-1H-pyrrolo[2,3-f]quinoline-2,7,9-tricarboxylate + 2 H2O + 2 hydrogen peroxide | intracellular | 1.3.3.11 | MetaCyc_GHXQ_1567_MONOMER | -
MNXR4244_i: L-phenylalanine,tetrahydrobiopterin:oxygen oxidoreductase(4-hydroxylating) | 5,6,7,8-tetrahydrobiopterin + dioxygen + L-phenylalanine <=> 4a-hydroxytetrahydrobiopterin + L-tyrosine zwitterion | intracellular | 1.14.16.1 | - | -
MNXR17319_i: R07465 | 2-iminoacetate + C15815 + L-tyrosine zwitterion <=> 4-methyl-5-(2-phosphonatooxyethyl)thiazole(2-) | intracellular | - | Msip34_2782 | -
MNXR17318_i: R07464 | 4-methyl-5-(2-phosphonatooxyethyl)thiazole(2-) <=> C15815 + 1-deoxy-D-xylulose 5-phosphate(2-) + L-tyrosine zwitterion | intracellular | - | Msip34_2782 | -
RXN-14007 | 1-methylthio-xylulose 5-phosphate: C6H11O7PS + 2 H(+) <=> 1-deoxy-D-xylulose 5-phosphate(2-) + methanethiol | intracellular | - | - | -
MNXR585_i: O-acetyl-L-homoserine:methanethiol 3-amino-3-carboxypropyltransferase | H(+) + acetate + L-methionine zwitterion <=> methanethiol + O-acetyl-L-homoserine zwitterion | intracellular | 2.5.1.49, 4.2.99.10 | MetaCyc_GHXQ_1981_MONOMER | -
MNXR4893_i: superoxide:superoxide oxidoreductase | 2 H(+) + 2 superoxide <=> hydrogen peroxide + dioxygen | intracellular | 1.15.1.1 | MetaCyc_GHXQ_180_MONOMER | -
RXN-13991 | a 7,8-dihydroxy-long-chain acyl-[acp]: + dioxygen + a reduced flavodoxin <=> 7-oxoheptanoyl-[acyl-carrier-protein]: + an n-alkanal + 2 H2O + an oxidized flavodoxin | intracellular | - | - | -
RXN-13834 | acyl-[acyl-carrier protein] + 2 a reduced flavodoxin + 3 dioxygen <=> a pimelyl-[acp] + an n-alkanal + 2 an oxidized flavodoxin + 3 H2O + H(+) | intracellular | - | - | -
RXN-13836 | a 7-hydroxy-long-chain acyl-[acp]: + a reduced flavodoxin + dioxygen <=> a 7,8-dihydroxy-long-chain acyl-[acp]: + an oxidized flavodoxin + H2O | intracellular | - | - | -
RXN-13835 | acyl-[acyl-carrier protein] + a reduced flavodoxin + dioxygen <=> a 7-hydroxy-long-chain acyl-[acp]: + an oxidized flavodoxin + H2O | intracellular | - | - | -
MNXR37110_i | ATP + an N10-formyl-tetrahydrofolate + L-glutamate <=> ADP + an N10-formyl-tetrahydrofolate + phosphate | intracellular | 6.3.2.17 | MetaCyc_GHXQ_1583_MONOMER | -
MNXR37935_i | a 5,10-methylene-tetrahydrofolate + ATP + L-glutamate <=> a 5,10-methylene-tetrahydrofolate + ADP + phosphate | intracellular | 6.3.2.17 | MetaCyc_GHXQ_1583_MONOMER | -
MNXR4115_i | H(+) + precorrin-3A(7-) + S-adenosyl-L-homocysteine <=> S-adenosyl-L-methionine + precorrin-2(7-) | intracellular | 2.1.1.130 | - | -
MNXR63613_i | 4 H(+) + cobalt-precorrin-2 <=> precorrin-2(7-) + Co(2+) | intracellular | 4.99.1.3 | - | -
MNXR9218_i | 2 H(+) + S-adenosyl-L-homocysteine + cobalt-precorrin-6A <=> S-adenosyl-L-methionine + cobalt-precorrin-5B | intracellular | 2.1.1.195 | - | -
MNXR9226_i | H2O + cobalt-precorrin-5A <=> H(+) + cobalt-precorrin-5B + acetaldehyde | intracellular | 3.7.1.12 | - | -
MNXR1047_i | 2 H2O + acetaldehyde <=> hydrogen peroxide + ethanol | intracellular | 1.11.1.6 | MetaCyc_GHXQ_543_MONOMER or MetaCyc_GHXQ_2247_MONOMER | -
MNXR23435_i | ethanol + phosphate <=> ethyl phosphate(2-) + H2O | intracellular | 3.1.3.1 | MetaCyc_GHXQ_1051_MONOMER | -
MNXR37815_i | H(+) + S-adenosyl-L-homocysteine + cobalt-precorrin-3 <=> S-adenosyl-L-methionine + cobalt-precorrin-2 | intracellular | 2.1.1.151 | - | -
MNXR59168_i: S-adenosyl-L-methionine:tRNA 5-methylaminomethyl-2-thiouridine methyltransferase | H(+) + S-adenosyl-L-homocysteine + tRNA containing 5-methylaminomethyl-2-thiouridylate <=> S-adenosyl-L-methionine + a tRNA containing 5-aminomethyl-2-thiouridine | intracellular | 2.1.1.61 | MetaCyc_GHXQ_628_MONOMER | -
MNXR49698_i | S-adenosyl-L-homocysteine + a methylated methyl acceptor <=> S-adenosyl-L-methionine + a demethylated methyl acceptor | intracellular | 2.1.1.- | - | -
MNXR24845_i | S-adenosyl-L-homocysteine + N7-methylguanine46 in tRNA <=> guanine46 in tRNA + S-adenosyl-L-methionine | intracellular | 2.1.1.33 | MetaCyc_GHXQ_257_MONOMER | -
MNXR24116_i | H(+) + S-adenosyl-L-homocysteine + a [protein]-N5-methyl-L-glutamine <=> S-adenosyl-L-methionine + a [protein]-L-glutamine | intracellular | - | MetaCyc_GHXQ_2575_MONOMER | -
MNXR19362_i: S-Adenosyl-L-methionine:unsaturated-phospholipid methyltransferase (cyclizing) | H(+) + S-adenosyl-L-homocysteine + a phospholipid cyclopropane fatty acid <=> a phospholipid olefinic fatty acid + S-adenosyl-L-methionine | intracellular | 2.1.1.79 | MetaCyc_GHXQ_1341_MONOMER or MetaCyc_GHXQ_1204_MONOMER or MetaCyc_GHXQ_1333_MONOMER | -
MNXR62389_i | S-adenosyl-L-homocysteine + malonyl-CoA methyl ester <=> S-adenosyl-L-methionine + malonyl-CoA | intracellular | 2.1.1.197 | - | -
MNXR57541_i | H(+) + S-adenosyl-L-homocysteine + N1-methylguanine9 in tRNA <=> guanine9 in tRNA + S-adenosyl-L-methionine | intracellular | 2.1.1.221 | MetaCyc_GHXQ_2444_MONOMER | -
MNXR57540_i | H(+) + S-adenosyl-L-homocysteine + N1-methylguanine37 in tRNA <=> guanine37 in tRNA + S-adenosyl-L-methionine | intracellular | 2.1.1.228 | MetaCyc_GHXQ_2444_MONOMER | -
MNXR20434_i | ATP + a glutamine synthase <=> diphosphate(3-) + adenylyl-glutamine synthase | intracellular | 2.7.7.42 | MetaCyc_GHXQ_1616_MONOMER | -
MNXR59141_i: Deoxynucleoside triphosphate:DNA deoxynucleotidyltransferase | 2'-deoxyribonucleoside triphosphate + DNA <=> diphosphate(3-) + DNA | intracellular | 2.7.7.31, 2.7.7.49, 2.7.7.7 | MetaCyc_GHXQ_1792_MONOMER or MetaCyc_GHXQ_2904_MONOMER or MetaCyc_GHXQ_2_MONOMER or MetaCyc_GHXQ_401_MONOMER or MetaCyc_GHXQ_586_MONOMER or MetaCyc_GHXQ_1195_MONOMER or MetaCyc_GHXQ_1416_MONOMER or MetaCyc_GHXQ_1450_MONOMER or MetaCyc_GHXQ_1485_MONOMER or MetaCyc_GHXQ_1522_MONOMER or MetaCyc_GHXQ_1647_MONOMER or MetaCyc_GHXQ_1717_MONOMER or MetaCyc_GHXQ_2853_MONOMER | -
MNXR36856_i | ATP + DNA <=> ADP + a double stranded DNA with 5'-terminal phosphate + phosphate | intracellular | 3.1.21.3 | MetaCyc_GHXQ_1119_MONOMER | -
MNXR61738_i | DNA + an alkylated nucleobase <=> an alkylated DNA + H2O | intracellular | 3.2.2.21 | MetaCyc_GHXQ_739_MONOMER | -
MNXR61655_i | H2O + a RNA-DNA hybrid <=> DNA + a nucleoside monophosphate | intracellular | 3.1.26.4 | MetaCyc_GHXQ_1486_MONOMER or MetaCyc_GHXQ_1433_MONOMER | -
MNXR37944_i | a tRNA precursor with a 5' extension and a long 3' trailer <=> a tRNA precursor with a 5' extension + a nucleoside monophosphate | intracellular | 3.1.13.1 | MetaCyc_GHXQ_917_MONOMER or MetaCyc_GHXQ_1764_MONOMER | -
MNXR37999_i | ribonucleoside diphosphate + a tRNA precursor with a 5' extension <=> a tRNA precursor with a 5' extension and a short 3' extension + phosphate | intracellular | 2.7.7.56 | MetaCyc_GHXQ_47_MONOMER | -
MNXR37998_i | a tRNA precursor with a 5' extension and a long 3' trailer <=> a tRNA precursor with a 5' extension and a short 3' extension + a nucleoside monophosphate | intracellular | 3.1.13.1 | MetaCyc_GHXQ_917_MONOMER or MetaCyc_GHXQ_1764_MONOMER | -
MNXR24313_i | a polycistronic tRNA precursor <=> a tRNA precursor with a 5' extension and a short 3' extension + a polycistronic tRNA precursor | intracellular | 3.1.26.12 | MetaCyc_GHXQ_1298_MONOMER | -
MNXR38001_i | a tRNA precursor with a 5' extension and a short 3' extension <=> a tRNA precursor with a 5' extension + a nucleoside monophosphate | intracellular | 3.1.13.5 | - | -
MNXR24308_i | a tRNA precursor with a 5' extension <=> a single-stranded RNA + an uncharged tRNA | intracellular | 3.1.26.5 | MetaCyc_GHXQ_2886_MONOMER | -
MNXR19663_i | RNase III mRNA processing substrate <=> RNase III processing product mRNA + 2 a single-stranded RNA | intracellular | 3.1.26.3 | MetaCyc_GHXQ_1823_MONOMER | -
MNXR19665_i | a tRNA precursor with a 5' extension and a short 3' extension <=> a single-stranded RNA + a tRNA precursor with a short 3' extension | intracellular | 3.1.26.5 | MetaCyc_GHXQ_2886_MONOMER | -
MNXR38000_i | ribonucleoside diphosphate + an uncharged tRNA <=> a tRNA precursor with a short 3' extension + phosphate | intracellular | 2.7.7.56 | MetaCyc_GHXQ_47_MONOMER | -
MNXR38002_i | a tRNA precursor with a short 3' extension <=> an uncharged tRNA + a nucleoside monophosphate | intracellular | 3.1.13.5 | - | -
MNXR38004_i | a nucleoside monophosphate <=> mutated tRNA | intracellular | 3.1.13.1 | MetaCyc_GHXQ_917_MONOMER or MetaCyc_GHXQ_1764_MONOMER | -